Cardiolipin Biosynthesis CL(14:0/15:0/15:0/17:0) (SMP0273736)

Organism: Mus musculus
Category: Metabolite Pathway / Metabolic

Reactions among these elements:
1. Dihydroxyacetone phosphate + NADH => Glycerol 3-phosphate + NAD; catalysed by Glycerol-3-phosphate dehydrogenase [NAD(+)], cytoplasmic (Gpd1)
2. CDP-DG(14:0/15:0) + Glycerol 3-phosphate => PGP(14:0/15:0) + Cytidine monophosphate; catalysed by CDP-diacylglycerol--glycerol-3-phosphate 3-phosphatidyltransferase, mitochondrial
3. Tetradecanoyl-CoA  + Glycerol 3-phosphate => Coenzyme A + LysoPA(14:0/0:0); catalysed by Glycerol-3-phosphate acyltransferase (Gpam), glycerol-3-phosphate acyltransferase
4. LysoPA(14:0/0:0) + Pentadecanoyl-CoA => Coenzyme A + PA(14:0/15:0); catalysed by 1-Acyl-sn-glycerol-3-phosphate acyltransferase epsilon

Proteins:
Glycerol-3-phosphate dehydrogenase [NAD(+)], cytoplasmic (Gpd1, P13707); Glycerol-3-phosphate dehydrogenase [NAD(+)], cytoplasmic (Gpd1, Q5DTS5); 1-Acyl-sn-glycerol-3-phosphate acyltransferase epsilon (Agpat5, Q9D1E8); 1-acyl-sn-glycerol-3-phosphate acyltransferase epsilon (Agpat5, Q8CGN6); Phosphatidate cytidylyltransferase 2 (Cds2, Q99L43); Phosphatidate cytidylyltransferase 2 (Cds2, Q6NSU1); CDP-diacylglycerol--glycerol-3-phosphate 3-phosphatidyltransferase, mitochondrial (Pgs1, Q8BHF7); CDP-diacylglycerol--glycerol-3-phosphate 3-phosphatidyltransferase, mitochondrial (Pgs1, Q8R4R7); Phosphatidylglycerophosphatase and protein-tyrosine phosphatase 1 (Ptpmt1, Q66GT5); Phosphatidylglycerophosphatase and protein-tyrosine phosphatase 1 (Ptpmt1, Q9D622); Glycerol-3-phosphate acyltransferase; Cardiolipin synthase

Genes in the diagram:
Gpam, Crls1

Metabolites:
CDP-DG(14:0/15:0); Coenzyme A; Cytidine monophosphate; Cytidine triphosphate; Dihydroxyacetone phosphate; Glycerol 3-phosphate; Hydrogen Ion; LysoPA(14:0/0:0); NAD; NADH; PA(14:0/15:0); Pentadecanoyl-CoA; PG(16:0/16:0); PGP(14:0/15:0); Phosphate; Pyrophosphate; Tetradecanoyl-CoA ; Water

Summary:
Cardiolipin (CL) is an important component of the inner mitochondrial membrane where it constitutes about 20% of the total lipid composition. It is essential for the optimal function of numerous enzymes that are involved in mitochondrial energy metabolism (Wikipedia). Cardiolipin biosynthesis occurs mainly in the mitochondria, but there also exists an alternative synthesis route for CDP-diacylglycerol that takes place in the endoplasmic reticulum. This second route may supplement this pathway. All membrane-localized enzymes are coloured dark green in the image. First, dihydroxyacetone phosphate (or glycerone phosphate) from glycolysis is used by the cytosolic enzyme glycerol-3-phosphate dehydrogenase [NAD(+)] to synthesize sn-glycerol 3-phosphate. Second, the mitochondrial outer membrane enzyme glycerol-3-phosphate acyltransferase esterifies an acyl-group to the sn-1 position of sn-glycerol 3-phosphate to form 1-acyl-sn-glycerol 3-phosphate (lysophosphatidic acid or LPA). Third, the enzyme 1-acyl-sn-glycerol-3-phosphate acyltransferase converts LPA into phosphatidic acid (PA or 1,2-diacyl-sn-glycerol 3-phosphate) by esterifying an acyl-group to the sn-2 position of the glycerol backbone. PA is then transferred to the inner mitochondrial membrane to continue cardiolipin synthesis. Fourth, magnesium-dependent phosphatidate cytidylyltransferase catalyzes the conversion of PA into CDP-diacylglycerol. Fifth, CDP-diacylglycerol--glycerol-3-phosphate 3-phosphatidyltransferase synthesizes phosphatidylglycerophosphate (PGP). Sixth, phosphatidylglycerophosphatase and protein-tyrosine phosphatase dephosphorylates PGP to form phosphatidylglycerol (PG). Last, cardiolipin synthase catalyzes the synthesis of cardiolipin by transferring a phosphatidyl group from a second CDP-diacylglycerol to PG. It requires a divalent metal cation cofactor.

References:
PMID 3027100, PMID 3755721, PMID 3015943, PMID 1721057, PMID 16682971, PMID 16141072